# Biosynthesis of secondary metabolites - Sphingomonas sp. KC8 (part 2 of 3)
KEGG pathway spkc01110
Organism: Sphingomonas sp. KC8 (Prokaryotes > Bacteria > Alphaproteobacteria > Sphingomonas)
The steps and any description are KEGG's general ones. This genome's genes are matched to them by orthology.

## Ubiquinone biosynthesis, prokaryotes, chorismate (+ polyprenyl-PP) => ubiquinol (module M00117, partly present)
(6) 2-Polyprenyl-6-methoxyphenol <=> 2-Methoxy-6-all-trans-polyprenyl-1,4-benzoquinol. 2-Polyprenyl-6-methoxyphenol + Oxygen <=> 2-Methoxy-6-all-trans-polyprenyl-1,4-benzoquinol + H2O (R12658, EC 1.14.13.-). Catalysed by 2-octaprenyl-6-methoxyphenol hydroxylase: KC8_14425.
(7) 2-Methoxy-6-all-trans-polyprenyl-1,4-benzoquinol <=> 5-Methoxy-2-methyl-3-(all-trans-polyprenyl)benzene-1,4-diol. S-Adenosyl-L-methionine + 2-Methoxy-6-all-trans-polyprenyl-1,4-benzoquinol <=> S-Adenosyl-L-homocysteine + 5-Methoxy-2-methyl-3-(all-trans-polyprenyl)benzene-1,4-diol (R09737, EC 2.1.1.201). Catalysed by demethylmenaquinone methyltransferase / 2-methoxy-6-polyprenyl-1,4-benzoquinol methylase: KC8_20075.
(8) 5-Methoxy-2-methyl-3-(all-trans-polyprenyl)benzene-1,4-diol <=> 3-Demethylubiquinol. 5-Methoxy-2-methyl-3-(all-trans-polyprenyl)benzene-1,4-diol + Reduced acceptor + Oxygen <=> 3-Demethylubiquinol + Acceptor + H2O (R12067, EC 1.14.99.60). Catalysed by 3-demethoxyubiquinol 3-hydroxylase: KC8_07650.
(9) 3-Demethylubiquinol <=> Ubiquinol. S-Adenosyl-L-methionine + 3-Demethylubiquinol <=> S-Adenosyl-L-homocysteine + Ubiquinol (R12657, EC 2.1.1.64). Catalysed by 2-polyprenyl-6-hydroxyphenyl methylase / 3-demethylubiquinone-9 3-methyltransferase: KC8_02895.

## Siroheme biosynthesis, glutamyl-tRNA => siroheme (module M00846, partly present)
(1) L-Glutamyl-tRNA(Glu) <=> (S)-4-Amino-5-oxopentanoate. Reaction R04109. No gene is listed for this step.
(2) (S)-4-Amino-5-oxopentanoate <=> 5-Aminolevulinate. Reaction R02272. No gene is listed for this step.
(3) 5-Aminolevulinate <=> Porphobilinogen. Reaction R00036 (KC8_10150), as in step 4 of module M00121.
(4) Porphobilinogen <=> Hydroxymethylbilane. Reaction R00084 (KC8_14640), as in step 5 of module M00121.
(5) Hydroxymethylbilane <=> Uroporphyrinogen III. Reaction R03165 (KC8_14645), as in step 6 of module M00121.
(6) Uroporphyrinogen III <=> Precorrin 2. 2 S-Adenosyl-L-methionine + Uroporphyrinogen III <=> 2 S-Adenosyl-L-homocysteine + Precorrin 2 (R03194, EC 2.1.1.107). Catalysed by uroporphyrin-III C-methyltransferase / precorrin-2 dehydrogenase / sirohydrochlorin ferrochelatase: KC8_13030; uroporphyrin-III C-methyltransferase: KC8_00590, KC8_01330.
(7) Precorrin 2 <=> Sirohydrochlorin. Precorrin 2 + NAD+ <=> Sirohydrochlorin + NADH + H+ (R03947, EC 1.3.1.76). Catalysed by uroporphyrin-III C-methyltransferase / precorrin-2 dehydrogenase / sirohydrochlorin ferrochelatase: KC8_13030.
(8) Sirohydrochlorin <=> Siroheme. Siroheme + 2 H+ <=> Fe2+ + Sirohydrochlorin (R02864, EC 4.99.1.4). Catalysed by uroporphyrin-III C-methyltransferase / precorrin-2 dehydrogenase / sirohydrochlorin ferrochelatase: KC8_13030.

## Ornithine-ammonia cycle (module M00978, partly present)
(1) Ammonia <=> L-Glutamine. ATP + L-Glutamate + Ammonia <=> ADP + Orthophosphate + L-Glutamine (R00253, EC 6.3.1.2). Catalysed by glutamine synthetase: KC8_07005, KC8_12735, KC8_12765.
(2) L-Glutamine <=> Carbamoyl phosphate. 2 ATP + L-Glutamine + HCO3- + H2O <=> 2 ADP + Orthophosphate + L-Glutamate + Carbamoyl phosphate (R00575, EC 6.3.5.5). Catalysed by carbamoyl-phosphate synthase large subunit: KC8_01840, KC8_17175; carbamoyl-phosphate synthase small subunit: KC8_01830.
(3) Carbamoyl phosphate <=> L-Citrulline. Carbamoyl phosphate + L-Ornithine <=> Orthophosphate + L-Citrulline (R01398, EC 2.1.3.3). Catalysed by ornithine carbamoyltransferase: KC8_07830.
(4) L-Citrulline <=> N-(L-Arginino)succinate. ATP + L-Citrulline + L-Aspartate <=> AMP + Diphosphate + N-(L-Arginino)succinate (R01954, EC 6.3.4.5). Catalysed by argininosuccinate synthase: KC8_14500.
(5) N-(L-Arginino)succinate <=> L-Arginine. N-(L-Arginino)succinate <=> Fumarate + L-Arginine (R01086, EC 4.3.2.1). Catalysed by argininosuccinate lyase: KC8_13010.
(6) L-Arginine <=> CO2 + Ammonia. Reaction R13308. No gene is listed for this step.

## Phenylalanine biosynthesis, chorismate => phenylpyruvate => phenylalanine (module M00024, partly present)
(1) Chorismate <=> Prephenate (R01715, EC 5.4.99.5). Catalysed by chorismate mutase: KC8_12410.
(2) Prephenate <=> Phenylpyruvate. Prephenate <=> Phenylpyruvate + H2O + CO2 (R01373, EC 4.2.1.51). Catalysed by prephenate dehydratase: KC8_18725.
(3) Phenylpyruvate <=> L-Phenylalanine. L-Phenylalanine + 2-Oxoglutarate <=> Phenylpyruvate + L-Glutamate (R00694, EC 2.6.1.1, 2.6.1.9). Catalysed by aspartate aminotransferase: KC8_15160; histidinol-phosphate aminotransferase: KC8_14285.

## Pantothenate biosynthesis, valine/L-aspartate => pantothenate (module M00119, partly present)
(1) L-Valine <=> 3-Methyl-2-oxobutanoic acid. Reaction R01214 (KC8_01740), as in step 5 of module M00019.
(2) 3-Methyl-2-oxobutanoic acid <=> 2-Dehydropantoate. 5,10-Methylenetetrahydrofolate + 3-Methyl-2-oxobutanoic acid + H2O <=> Tetrahydrofolate + 2-Dehydropantoate (R01226, EC 2.1.2.11). Catalysed by 3-methyl-2-oxobutanoate hydroxymethyltransferase: KC8_11660.
(3) 2-Dehydropantoate <=> (R)-Pantoate. Reaction R02472. No gene is listed for this step.
(4) New starting compound: L-Aspartate <=> beta-Alanine. Reaction R00489. No gene is listed for this step.
(5) (R)-Pantoate + beta-Alanine <=> Pantothenate. ATP + (R)-Pantoate + beta-Alanine <=> AMP + Diphosphate + Pantothenate (R02473, EC 6.3.2.1). Catalysed by pantoate--beta-alanine ligase: KC8_14755.

## C10-C20 isoprenoid biosynthesis, bacteria (module M00364, partly present)
(1) Dimethylallyl diphosphate + Isopentenyl diphosphate <=> Geranyl diphosphate. Dimethylallyl diphosphate + Isopentenyl diphosphate <=> Diphosphate + Geranyl diphosphate (R01658, EC 2.5.1.1). Catalysed by farnesyl diphosphate synthase: KC8_19790.
(2) Geranyl diphosphate + Isopentenyl diphosphate <=> trans,trans-Farnesyl diphosphate. Geranyl diphosphate + Isopentenyl diphosphate <=> Diphosphate + trans,trans-Farnesyl diphosphate (R02003, EC 2.5.1.10). Catalysed by farnesyl diphosphate synthase: KC8_19790.
(3) trans,trans-Farnesyl diphosphate + Isopentenyl diphosphate <=> Geranylgeranyl diphosphate. Reaction R02061. No gene is listed for this step.

## Lutein biosynthesis, plants, lycopene => lutein (module M01040, partly present)
(1) Lycopene <=> delta-Carotene. Reaction R06963. No gene is listed for this step.
(2) delta-Carotene <=> alpha-Carotene (R06962, EC 5.5.1.19). Catalysed by lycopene beta-cyclase: KC8_11305.
(3) alpha-Carotene <=> Zeinoxanthin. alpha-Carotene + 2 Reduced ferredoxin + H+ + Oxygen <=> Zeinoxanthin + 2 Oxidized ferredoxin + H2O (R07530, EC 1.14.15.24). Catalysed by beta-carotene 3-hydroxylase: KC8_14900.
(4) Zeinoxanthin <=> Lutein. Reaction R07531. No gene is listed for this step.

## Further reactions
  Delta7-Avenasterol <=> 5-Dehydroavenasterol. Delta7-Avenasterol + 2 Ferrocytochrome b5 + Oxygen + 2 H+ <=> 5-Dehydroavenasterol + 2 Ferricytochrome b5 + 2 H2O (R07486, EC 1.14.19.20). Catalysed by Delta7-sterol 5-desaturase: KC8_11295.
  Episterol <=> 5-Dehydroepisterol. Episterol + 2 Ferrocytochrome b5 + Oxygen + 2 H+ <=> 5-Dehydroepisterol + 2 Ferricytochrome b5 + 2 H2O (R07491, EC 1.14.19.20). Catalysed by Delta7-sterol 5-desaturase: KC8_11295.
  3-Oxo-OPC8-CoA <=> OPC6-CoA. OPC6-CoA + Acetyl-CoA <=> CoA + 3-Oxo-OPC8-CoA (R07891, EC 2.3.1.16). Catalysed by acetyl-CoA acyltransferase: KC8_01010, KC8_01045, KC8_18205.
  3-Oxo-OPC6-CoA <=> OPC4-CoA. OPC4-CoA + Acetyl-CoA <=> CoA + 3-Oxo-OPC6-CoA (R07895, EC 2.3.1.16). Catalysed by acetyl-CoA acyltransferase: KC8_01010, KC8_01045, KC8_18205.
  3-Oxo-OPC4-CoA <=> (+)-7-Isojasmonic acid CoA. (+)-7-Isojasmonic acid CoA + Acetyl-CoA <=> CoA + 3-Oxo-OPC4-CoA (R07899, EC 2.3.1.16). Catalysed by acetyl-CoA acyltransferase: KC8_01010, KC8_01045, KC8_18205.
  Acetyl-CoA <=> Acetoacetyl-CoA. 2 Acetyl-CoA <=> CoA + Acetoacetyl-CoA (R00238, EC 2.3.1.16, 2.3.1.9). Catalysed by acetyl-CoA C-acetyltransferase: KC8_00885, KC8_01010, KC8_01045, KC8_04605, KC8_05365, KC8_06310, KC8_18205, KC8_19610.
  Acetoacetyl-CoA + Acetyl-CoA <=> (S)-3-Hydroxy-3-methylglutaryl-CoA. (S)-3-Hydroxy-3-methylglutaryl-CoA + CoA <=> Acetyl-CoA + H2O + Acetoacetyl-CoA (R01978, EC 2.3.3.10). Catalysed by hydroxymethylglutaryl-CoA synthase: KC8_05370.
  2-Phosphoglycolate <=> Glycolate. 2-Phosphoglycolate + H2O <=> Glycolate + Orthophosphate (R01334, EC 3.1.3.18). Catalysed by phosphoglycolate phosphatase: KC8_03120, KC8_17920.
  Glycolate + Oxygen <=> Glyoxylate + Hydrogen peroxide (R00475, EC 1.1.3.15). Catalysed by glycolate dehydrogenase FAD-linked subunit: KC8_16360; glycolate dehydrogenase FAD-binding subunit: KC8_16355; glycolate dehydrogenase iron-sulfur subunit: KC8_16350.
  Hydrogen peroxide <=> Oxygen. 2 Hydrogen peroxide <=> Oxygen + 2 H2O (R00009, EC 1.11.1.6). Catalysed by catalase: KC8_14685.
  Glycine <=> L-Serine. 5,10-Methylenetetrahydrofolate + Glycine + H2O <=> Tetrahydrofolate + L-Serine (R00945, EC 2.1.2.1). Catalysed by glycine hydroxymethyltransferase: KC8_17265.
  Hydroxypyruvate <=> D-Glycerate. D-Glycerate + NAD+ <=> Hydroxypyruvate + NADH + H+ (R01388, EC 1.1.1.26). Catalysed by glyoxylate reductase: KC8_04120.
  Glycine <=> Ammonia. Glycine + Tetrahydrofolate + NAD+ <=> 5,10-Methylenetetrahydrofolate + Ammonia + CO2 + NADH + H+ (R01221, EC 1.4.1.27). Catalysed by glycine cleavage system P protein (glycine dehydrogenase) subunit 1: KC8_02800; glycine cleavage system P protein (glycine dehydrogenase) subunit 2: KC8_02795; dihydrolipoyl dehydrogenase: KC8_15430, KC8_18010; glycine cleavage system T protein (aminomethyltransferase): KC8_02815; glycine cleavage system H protein: KC8_02810.
  Demethylmenaquinol <=> Menaquinol. Demethylmenaquinol + S-Adenosyl-L-methionine <=> Menaquinol + S-Adenosyl-L-homocysteine (R09736, EC 2.1.1.163). Catalysed by demethylmenaquinone methyltransferase / 2-methoxy-6-polyprenyl-1,4-benzoquinol methylase: KC8_20075.
  D-Fructose 6-phosphate <=> D-Mannose 6-phosphate. D-Mannose 6-phosphate <=> D-Fructose 6-phosphate (R00772, EC 5.3.1.8). Catalysed by mannose-6-phosphate isomerase: KC8_15000.
  D-Mannose 6-phosphate <=> D-Mannose 1-phosphate (R01818, EC 5.4.2.8). Catalysed by phosphomannomutase: KC8_14740.
  Glycine <=> 5-Aminolevulinate. Succinyl-CoA + Glycine <=> 5-Aminolevulinate + CoA + CO2 (R00830, EC 2.3.1.37). Catalysed by 5-aminolevulinate synthase: KC8_17280.
  Anthraniloyl-CoA <=> 2-Methylquinolin-4-ol. Anthraniloyl-CoA + 2 Malonyl-CoA <=> 2-Methylquinolin-4-ol + 3 CO2 + 3 CoA (R12049, EC 2.3.1.-). Catalysed by acyl carrier protein: KC8_03410, KC8_18265.
  Indoleglycerol phosphate <=> Indole. Indoleglycerol phosphate <=> Indole + D-Glyceraldehyde 3-phosphate (R02340, EC 4.2.1.20). Catalysed by tryptophan synthase alpha chain: KC8_03500; tryptophan synthase beta chain: KC8_03495.
  L-Methionine <=> S-Adenosyl-L-methionine. Orthophosphate + Diphosphate + S-Adenosyl-L-methionine <=> ATP + L-Methionine + H2O (R00177, EC 2.5.1.6). Catalysed by S-adenosylmethionine synthetase: KC8_18435.
  Canthaxanthin <=> Phoenicoxanthin. Canthaxanthin + 2 Reduced ferredoxin + H+ + Oxygen <=> Phoenicoxanthin + 2 Oxidized ferredoxin + H2O (R07568, EC 1.14.15.24). Catalysed by beta-carotene 3-hydroxylase: KC8_14900.
  Phoenicoxanthin <=> Astaxanthin. Phoenicoxanthin + 2 Reduced ferredoxin + H+ + Oxygen <=> Astaxanthin + 2 Oxidized ferredoxin + H2O (R07572, EC 1.14.15.24). Catalysed by beta-carotene 3-hydroxylase: KC8_14900.
  L-Arogenate <=> L-Tyrosine. L-Arogenate + NAD+ <=> L-Tyrosine + CO2 + NADH + H+ (R00732, EC 1.3.1.43). Catalysed by cyclohexadieny/prephenate dehydrogenase: KC8_14280.
  L-Arogenate <=> L-Phenylalanine. L-Arogenate <=> L-Phenylalanine + H2O + CO2 (R00691, EC 4.2.1.51). Catalysed by prephenate dehydratase: KC8_18725.
  L-Glutamate + L-Cysteine => gamma-L-Glutamyl-L-cysteine. ATP + L-Glutamate + L-Cysteine <=> ADP + Orthophosphate + gamma-L-Glutamyl-L-cysteine (R00894, EC 6.3.2.2). Catalysed by glutamate---cysteine ligase: KC8_15025.
  trans,trans-Farnesyl diphosphate <=> di-trans,poly-cis-Undecaprenyl diphosphate. trans,trans-Farnesyl diphosphate + 8 Isopentenyl diphosphate <=> di-trans,poly-cis-Undecaprenyl diphosphate + 8 Diphosphate (R06447, EC 2.5.1.31). Catalysed by undecaprenyl diphosphate synthase: KC8_07710.
  trans,trans-Farnesyl diphosphate <=> all-trans-Octaprenyl diphosphate. trans,trans-Farnesyl diphosphate + 5 Isopentenyl diphosphate <=> all-trans-Octaprenyl diphosphate + 5 Diphosphate (R09248, EC 2.5.1.90). Catalysed by octaprenyl-diphosphate synthase: KC8_12415.
  Acyl-carrier protein + Malonyl-CoA <=> Malonyl-[acyl-carrier protein]. Malonyl-CoA + Acyl-carrier protein <=> CoA + Malonyl-[acyl-carrier protein] (R01626, EC 2.3.1.39). Catalysed by [acyl-carrier-protein] S-malonyltransferase: KC8_03420.
  Acetyl-CoA <=> Malonyl-CoA. ATP + Acetyl-CoA + HCO3- <=> ADP + Orthophosphate + Malonyl-CoA (R00742, EC 6.4.1.2). Catalysed by acetyl-CoA carboxylase, biotin carboxylase subunit: KC8_07095; acetyl-CoA carboxylase carboxyl transferase subunit alpha: KC8_04465; acetyl-CoA carboxylase carboxyl transferase subunit beta: KC8_03505; acetyl-CoA carboxylase biotin carboxyl carrier protein: KC8_07090; acetyl-CoA/propionyl-CoA/long-chain acyl-CoA carboxylase, biotin carboxylase, biotin carboxyl carrier protein: KC8_01910.
  Acetaldehyde <=> Acetate. Acetaldehyde + NAD+ + H2O <=> Acetate + NADH + H+ (R00710, EC 1.2.1.3). Catalysed by aldehyde dehydrogenase (NAD+): KC8_02880, KC8_06440, KC8_19870.
  Acetate <=> Acetyl-CoA. ATP + Acetate + CoA <=> AMP + Diphosphate + Acetyl-CoA (R00235, EC 6.2.1.1). Catalysed by acetyl-CoA synthetase: KC8_00610.
  Propanoyl-CoA + Acetyl-CoA <=> 2-Methylacetoacetyl-CoA. Propanoyl-CoA + Acetyl-CoA <=> CoA + 2-Methylacetoacetyl-CoA (R00927, EC 2.3.1.16). Catalysed by acetyl-CoA acyltransferase: KC8_01010, KC8_01045, KC8_18205.
  cis-beta-D-Glucosyl-2-hydroxycinnamate <=> cis-2-Hydroxycinnamate. cis-beta-D-Glucosyl-2-hydroxycinnamate + H2O <=> cis-2-Hydroxycinnamate + D-Glucose (R04998, EC 3.2.1.21). Catalysed by beta-glucosidase: KC8_02305.
  Acetaldehyde <=> Acetate. Acetaldehyde + NADP+ + H2O <=> Acetate + NADPH + H+ (R00711, EC 1.2.1.-). Catalysed by aldehyde dehydrogenase: KC8_13905.
  Malonyl-CoA <=> Dodecanoyl-[acyl-carrier protein]. Malonyl-CoA + Acetyl-CoA <=> Dodecanoyl-[acyl-carrier protein] (R11671). Catalysed by 3-oxoacyl-[acyl-carrier protein] reductase: KC8_00860, KC8_02360, KC8_03415, KC8_05510, KC8_06490, KC8_07075, KC8_09705, KC8_19605; enoyl-[acyl-carrier protein] reductase I: KC8_19965; [acyl-carrier-protein] S-malonyltransferase: KC8_03420.
  L-Aspartate <=> Oxaloacetate. L-Aspartate + 2-Oxoglutarate <=> Oxaloacetate + L-Glutamate (R00355, EC 2.6.1.1). Catalysed by aspartate aminotransferase: KC8_15160.
  Oxaloacetate <=> Phosphoenolpyruvate. ATP + Oxaloacetate <=> ADP + Phosphoenolpyruvate + CO2 (R00341, EC 4.1.1.49). Catalysed by phosphoenolpyruvate carboxykinase (ATP): KC8_04970.
  Pyruvate <=> Phosphoenolpyruvate. ATP + Pyruvate <=> ADP + Phosphoenolpyruvate (R00200, EC 2.7.1.40). Catalysed by pyruvate kinase: KC8_15170.
  Pyruvate <=> Acetyl-CoA. Pyruvate + CoA + NAD+ <=> Acetyl-CoA + CO2 + NADH + H+ (R00209, EC 1.2.1.104). Catalysed by pyruvate dehydrogenase E1 component subunit alpha: KC8_08665; pyruvate dehydrogenase E1 component subunit beta: KC8_08660; dihydrolipoyl dehydrogenase: KC8_15430, KC8_18010; pyruvate dehydrogenase E2 component (dihydrolipoyllysine-residue acetyltransferase): KC8_15420.
  Pyruvate <=> Acetyl-CoA. 2 Reduced ferredoxin + Acetyl-CoA + CO2 + 2 H+ <=> 2 Oxidized ferredoxin + Pyruvate + CoA (R01196, EC 1.2.7.11). Catalysed by 2-oxoglutarate/2-oxoacid ferredoxin oxidoreductase subunit alpha: KC8_04535; 2-oxoglutarate/2-oxoacid ferredoxin oxidoreductase subunit beta: KC8_04530.
  L-Tyrosine <=> 3-(4-Hydroxyphenyl)pyruvate. L-Tyrosine + 2-Oxoglutarate <=> 3-(4-Hydroxyphenyl)pyruvate + L-Glutamate (R00734, EC 2.6.1.1, 2.6.1.9). Catalysed by aspartate aminotransferase: KC8_15160; histidinol-phosphate aminotransferase: KC8_14285.
  all-trans-Neurosporene <=> beta-Zeacarotene (R04801, EC 5.5.1.19). Catalysed by lycopene beta-cyclase: KC8_11305.
  Dimethylallyl diphosphate <=> tRNA containing 6-isopentenyladenosine. Dimethylallyl diphosphate + tRNA adenine <=> Diphosphate + tRNA containing 6-isopentenyladenosine (R01122, EC 2.5.1.75). Catalysed by tRNA dimethylallyltransferase: KC8_08770.
  Dimethylallyl diphosphate <=> 1-Hydroxy-2-methyl-2-butenyl 4-diphosphate. Dimethylallyl diphosphate + 2 Oxidized ferredoxin + H2O <=> 1-Hydroxy-2-methyl-2-butenyl 4-diphosphate + 2 Reduced ferredoxin + 2 H+ (R08210, EC 1.17.7.4). Catalysed by 4-hydroxy-3-methylbut-2-en-1-yl diphosphate reductase: KC8_02830, KC8_05740.
  Menaquinone <=> Menaquinol. Menaquinone + H+ + NADH <=> Menaquinol + NAD+ (R02964, EC 1.6.5.2). Catalysed by NAD(P)H dehydrogenase (quinone): KC8_03390.
  Isochorismate <=> Salicylate. Isochorismate <=> Salicylate + Pyruvate (R06602, EC 4.2.99.21). Catalysed by isochorismate pyruvate lyase: KC8_17250.
  Phylloquinol <=> Phylloquinone. Phylloquinone + NADH + H+ <=> Phylloquinol + NAD+ (R03816, EC 1.6.5.2). Catalysed by NAD(P)H dehydrogenase (quinone): KC8_03390.
  Diacetyl <=> (S)-Acetoin. Diacetyl + NADH + H+ <=> (S)-Acetoin + NAD+ (R09078, EC 1.1.1.304). Catalysed by meso-butanediol dehydrogenase / (S,S)-butanediol dehydrogenase / diacetyl reductase: KC8_05045.
  L-Valine <=> 3-Methyl-2-oxobutanoic acid. L-Valine + H2O + NAD+ <=> 3-Methyl-2-oxobutanoic acid + Ammonia + NADH + H+ (R01434, EC 1.4.1.9). Catalysed by leucine dehydrogenase: KC8_01970.
  L-Isoleucine <=> (S)-3-Methyl-2-oxopentanoic acid. L-Isoleucine + NAD+ + H2O <=> (S)-3-Methyl-2-oxopentanoic acid + Ammonia + NADH + H+ (R02196, EC 1.4.1.9). Catalysed by leucine dehydrogenase: KC8_01970.
  2-Oxoglutarate <=> Succinyl-CoA. 2 Reduced ferredoxin + Succinyl-CoA + CO2 + 2 H+ <=> 2 Oxidized ferredoxin + 2-Oxoglutarate + CoA (R01197, EC 1.2.7.11, 1.2.7.3). Catalysed by 2-oxoglutarate/2-oxoacid ferredoxin oxidoreductase subunit alpha: KC8_04535; 2-oxoglutarate/2-oxoacid ferredoxin oxidoreductase subunit beta: KC8_04530.
  2-Oxoglutarate <=> Succinyl-CoA. 2-Oxoglutarate + CoA + NAD+ <=> Succinyl-CoA + CO2 + NADH + H+ (R08549, EC 1.2.1.105). Catalysed by 2-oxoglutarate dehydrogenase E1 component: KC8_18000; dihydrolipoyl dehydrogenase: KC8_15430, KC8_18010; 2-oxoglutarate dehydrogenase E2 component (dihydrolipoamide succinyltransferase): KC8_18005.
  L-Glutamate <=> 2-Oxoglutarate. 2 L-Glutamate + NADP+ <=> L-Glutamine + 2-Oxoglutarate + NADPH + H+ (R00114, EC 1.4.1.13). Catalysed by glutamate synthase (NADPH) large chain: KC8_16005; glutamate synthase (NADPH) small chain: KC8_15995.
  L-Glutamate <=> L-Glutamyl 5-phosphate. ATP + L-Glutamate <=> ADP + L-Glutamyl 5-phosphate (R00239, EC 2.7.2.11). Catalysed by glutamate 5-kinase: KC8_18280.
  L-Glutamate <=> N-Acetyl-L-glutamate. Acetyl-CoA + L-Glutamate <=> CoA + N-Acetyl-L-glutamate (R00259, EC 2.3.1.1). Catalysed by glutamate N-acetyltransferase / amino-acid N-acetyltransferase: KC8_05420.
  N-Acetyl-L-glutamate <=> N-Acetyl-L-glutamate 5-phosphate. ATP + N-Acetyl-L-glutamate <=> ADP + N-Acetyl-L-glutamate 5-phosphate (R02649, EC 2.7.2.8). Catalysed by acetylglutamate kinase: KC8_15395.
  Uroporphyrinogen I <=> Coproporphyrinogen I. Uroporphyrinogen I <=> Coproporphyrinogen I + 4 CO2 (R04972, EC 4.1.1.37). Catalysed by uroporphyrinogen decarboxylase: KC8_12630.
  Heme <=> Heme O. Heme + H2O + trans,trans-Farnesyl diphosphate <=> Heme O + Diphosphate (R07411, EC 2.5.1.141). Catalysed by heme o synthase: KC8_10720.
  Heme O <=> Heme A. Heme O + H2O + 2 Acceptor <=> Heme A + 2 Reduced acceptor (R07412, EC 1.17.99.9). Catalysed by heme a synthase: KC8_06905.
  3-Phospho-D-glycerate <=> 3-Phospho-D-glyceroyl phosphate. ATP + 3-Phospho-D-glycerate <=> ADP + 3-Phospho-D-glyceroyl phosphate (R01512, EC 2.7.2.3). Catalysed by phosphoglycerate kinase: KC8_04255.
  3-Phospho-D-glycerate <=> 3-Phosphonooxypyruvate. 3-Phospho-D-glycerate + NAD+ <=> 3-Phosphonooxypyruvate + NADH + H+ (R01513, EC 1.1.1.95). Catalysed by D-3-phosphoglycerate dehydrogenase / 2-oxoglutarate reductase: KC8_18695.
  L-Serine <=> Pyruvate. L-Serine <=> Pyruvate + Ammonia (R00220, EC 4.3.1.19). Catalysed by threonine dehydratase: KC8_00300, KC8_15365.
  L-Serine <=> O-Phospho-L-serine. O-Phospho-L-serine + H2O <=> L-Serine + Orthophosphate (R00582, EC 3.1.3.3). Catalysed by phosphoserine phosphatase: KC8_08765.
  O-Phospho-L-serine <=> 3-Phosphonooxypyruvate. O-Phospho-L-serine + 2-Oxoglutarate <=> 3-Phosphonooxypyruvate + L-Glutamate (R04173, EC 2.6.1.52). Catalysed by phosphoserine aminotransferase: KC8_18700.
  L-Cystathionine <=> L-Homocysteine. L-Cystathionine + H2O <=> L-Homocysteine + Ammonia + Pyruvate (R01286, EC 4.4.1.13). Catalysed by cysteine-S-conjugate beta-lyase: KC8_12010.
  L-Homocysteine <=> L-Methionine. 5-Methyltetrahydrofolate + L-Homocysteine <=> Tetrahydrofolate + L-Methionine (R00946, EC 2.1.1.13). Catalysed by 5-methyltetrahydrofolate--homocysteine methyltransferase: KC8_18545, KC8_18550.
  2-(2'-Methylthio)ethylmalic acid <=> 3-(2'-Methylthio)ethylmalic acid (R08620, EC 4.2.1.170). Catalysed by 3-isopropylmalate/(R)-2-methylmalate dehydratase large subunit: KC8_18320.
  2-Oxo-5-methylthiopentanoic acid <=> Homomethionine. 2-Oxo-5-methylthiopentanoic acid + L-Amino acid <=> Homomethionine + 2-Oxo acid (R08622, EC 2.6.1.-). Catalysed by branched-chain amino acid aminotransferase: KC8_01740.
  2-Phospho-D-glycerate <=> Phosphoenolpyruvate. 2-Phospho-D-glycerate <=> Phosphoenolpyruvate + H2O (R00658, EC 4.2.1.11). Catalysed by enolase 1/2/3: KC8_08675.
  2-Phospho-D-glycerate <=> 3-Phospho-D-glycerate (R01518, EC 5.4.2.11). Catalysed by 2,3-bisphosphoglycerate-dependent phosphoglycerate mutase: KC8_14360.
  Ammonia <=> L-Glutamine. L-Glutamine + H2O <=> L-Glutamate + Ammonia (R00256, EC 3.5.1.2, 6.3.5.5). Catalysed by glutaminase: KC8_15600; carbamoyl-phosphate synthase large subunit: KC8_01840, KC8_17175; carbamoyl-phosphate synthase small subunit: KC8_01830; phosphoribosylformylglycinamidine synthase subunit PurQ / glutaminase: KC8_04335.
  L-Proline <=> (S)-1-Pyrroline-5-carboxylate. L-Proline + NAD+ <=> (S)-1-Pyrroline-5-carboxylate + NADH + H+ (R01248, EC 1.5.1.2). Catalysed by pyrroline-5-carboxylate reductase: KC8_08795.
  L-Proline <=> (S)-1-Pyrroline-5-carboxylate. L-Proline + NADP+ <=> (S)-1-Pyrroline-5-carboxylate + NADPH + H+ (R01251, EC 1.5.1.2). Catalysed by pyrroline-5-carboxylate reductase: KC8_08795.
  L-Proline <=> (S)-1-Pyrroline-5-carboxylate. L-Proline + Quinone <=> (S)-1-Pyrroline-5-carboxylate + Hydroquinone (R01253, EC 1.5.5.2). Catalysed by RHH-type transcriptional regulator, proline utilization regulon repressor / proline dehydrogenase / delta 1-pyrroline-5-carboxylate dehydrogenase: KC8_07265.
  ATP + Glycerol <=> ADP + sn-Glycerol 3-phosphate (R00847, EC 2.7.1.30). Catalysed by glycerol kinase: KC8_17815.
  Links D-Glyceraldehyde and D-Glycerate. D-Glyceraldehyde + NAD+ + H2O <=> D-Glycerate + NADH + H+ (R01752, EC 1.2.1.3). Catalysed by aldehyde dehydrogenase (NAD+): KC8_02880, KC8_06440, KC8_19870.
  CDP-diacylglycerol <=> Phosphatidylserine. CDP-diacylglycerol + L-Serine <=> CMP + Phosphatidylserine (R01800, EC 2.7.8.8). Catalysed by CDP-diacylglycerol---serine O-phosphatidyltransferase: KC8_07740.
  Phosphatidylserine <=> Phosphatidylethanolamine. Phosphatidylserine <=> Phosphatidylethanolamine + CO2 (R02055, EC 4.1.1.65). Catalysed by phosphatidylserine decarboxylase: KC8_07745.
  Phosphatidate <=> CDP-diacylglycerol. CTP + Phosphatidate <=> Diphosphate + CDP-diacylglycerol (R01799, EC 2.7.7.41). Catalysed by phosphatidate cytidylyltransferase: KC8_07705.
  Phosphatidate <=> 1-Acyl-sn-glycerol 3-phosphate. Phosphatidate + CoA <=> 1-Acyl-sn-glycerol 3-phosphate + Acyl-CoA (R02241, EC 2.3.1.51). Catalysed by 1-acyl-sn-glycerol-3-phosphate acyltransferase: KC8_16325.
  ADP <=> ATP. ATP + NDP <=> ADP + Nucleoside triphosphate (R00331, EC 2.7.4.6). Catalysed by nucleoside-diphosphate kinase: KC8_04890.
  L-Glutamate 5-semialdehyde <=> L-Glutamyl 5-phosphate. L-Glutamate 5-semialdehyde + Orthophosphate + NADP+ <=> L-Glutamyl 5-phosphate + NADPH + H+ (R03313, EC 1.2.1.41). Catalysed by glutamate-5-semialdehyde dehydrogenase: KC8_07615.
  N-Acetyl-L-glutamate 5-semialdehyde <=> N-Acetyl-L-glutamate 5-phosphate. N-Acetyl-L-glutamate 5-semialdehyde + Orthophosphate + NADP+ <=> N-Acetyl-L-glutamate 5-phosphate + NADPH + H+ (R03443, EC 1.2.1.38). Catalysed by N-acetyl-gamma-glutamyl-phosphate reductase: KC8_07370.
  L-Ornithine <=> Putrescine. L-Ornithine <=> Putrescine + CO2 (R00670, EC 4.1.1.17). Catalysed by ornithine decarboxylase: KC8_01340.
  S-Adenosylmethioninamine + Putrescine <=> Spermidine. S-Adenosylmethioninamine + Putrescine <=> 5'-Methylthioadenosine + Spermidine (R01920, EC 2.5.1.16). Catalysed by spermidine synthase: KC8_18380.
  sn-Glycerol 3-phosphate <=> Glycerone phosphate. sn-Glycerol 3-phosphate + NAD+ <=> Glycerone phosphate + NADH + H+ (R00842, EC 1.1.1.94). Catalysed by glycerol-3-phosphate dehydrogenase (NAD(P)+): KC8_14630.
